AGORA2 Klebsiella pneumoniae subsp pneumoniae KPNIH11: Steroid metabolism
Organism: Klebsiella pneumoniae subsp pneumoniae KPNIH11
7 reactions and 11 genes.
Reactions are grouped by the subsystem they have in other AGORA2 strains.

- Acetyl-CoA + cortisol <=> CoA + Hydrocortisone acetate in the cytoplasm. Acetyl-CoA:cortisol O-acetyltransferase, encoded by WP_002922426.1.
- 5alpha-Cholestan-3-one + NADP+ <=> 4-Cholesten-3-one + H+ + NADPH in the cytoplasm. 5alpha-cholestan-3-one:NADP+ delta7-oxidoreductase, encoded by WP_004151234.1.
- 25(S)-trihydroxycoprostanoyl-CoA + NAD+ <=> 3a,7a-Dihydroxy-5b-24-oxocholestanoyl-CoA + H+ + NADH in the cytoplasm. 3alpha,7alpha,24-trihydroxy-5beta-cholestanoyl-CoA oxidoreductase (NAD), encoded by KPNIH11_RS08015 or KPNIH11_RS06875 or KPNIH11_RS26450 or WP_071526697.1.
- H2O + cholesterol ester <=> R total 2 position + cholesterol + H+ in the cytoplasm. cholesterol ester acylhydrolase, encoded by WP_002914112.1.
- 11-deoxycorticosterone <=> 20-Hydroxy-3-oxopregn-4-en-21-al in the cytoplasm. 11-Deoxycorticosterone ketol-isomerase, encoded by KPNIH11_RS21830 or WP_002915510.1.
- 20-hydroxycholesterol + H+ + NADPH + O2 => 17Alpha,20Alpha-Dihydroxycholesterol + H2O + NADP+ in the cytoplasm. 20Alpha-Hydroxycholesterol, Hydrogen-Donor:Oxygen Oxidoreductase (17-Alpha-Hydroxylating) (EC 1.14.99.9), encoded by WP_000105636.1.
- 3beta-hydroxyandrost-5-en-17-one 3-sulfate(1-) + H2O => 3beta-hydroxyandrost-5-en-17-one + H+ + sulfate in the cytoplasm. Steryl-Sulfatase (EC 3.1.6.2), encoded by KPNIH11_RS25900.